Tepidimicrobiaceae_MAG_05__testmultiplegenomes_RAST_fbamodel_SEED_model (TheMEMOLab/SalmonMicrobialGenomeAtlas_SMGA): Lysine biosynthesis
Organism: an organism or community that the file does not name
8 reactions and 9 genes.
The model file names no subsystems; reactions are grouped by the subsystem or pathway that their identifiers have in BiGG, VMH, KEGG or MetaCyc, so a group may be only a fragment of its pathway.

reaction | equation | compartment | EC | gene rule | PMID
rxn01972_c0: N6-Acetyl-LL-2,6-diaminoheptanedioate amidohydrolase | H2O + N-acetyl-LL-2,6-diaminopimelate <=> Acetate + LL-2,6-Diaminopimelate | cytosol_0 | 3.5.1.47 | Tepidimicrobiaceae_MAG_05__testmultiplegenomes.RAST.CDS.1215 | -
rxn01974_c0: LL-2,6-Diaminoheptanedioate 2-epimerase | LL-2,6-Diaminopimelate <=> meso-2,6-Diaminopimelate | cytosol_0 | 5.1.1.7 | Tepidimicrobiaceae_MAG_05__testmultiplegenomes.RAST.CDS.1219 | -
rxn02011_c0: UDP N acetylmuramoyl L alanyl D glutamate L meso 2 6 diaminoheptanedioate gamma ligase ADP forming | ATP + meso-2,6-Diaminopimelate + UDP-N-acetylmuramoyl-L-alanyl-D-glutamate => ADP + Phosphate + H+ + UDP-N-acetylmuramoyl-L-alanyl-D-gamma-glutamyl-meso-2-6-diaminopimelate | cytosol_0 | 6.3.2.13 | Tepidimicrobiaceae_MAG_05__testmultiplegenomes.RAST.CDS.467 or Tepidimicrobiaceae_MAG_05__testmultiplegenomes.RAST.CDS.1291 | -
rxn03164_c0: UDP N acetylmuramoyl L alanyl D glutamyl meso 2 6 diaminoheptanedioate D alanyl D alanine ligaseADP forming | ATP + Ala-Ala + UDP-N-acetylmuramoyl-L-alanyl-D-gamma-glutamyl-meso-2-6-diaminopimelate => ADP + Phosphate + H+ + UDP-N-acetylmuramoyl-L-alanyl-D-glutamyl-6-carboxy-L-lysyl-D-alanyl- D-alanine | cytosol_0 | 6.3.2.10, 6.3.2.15 | Tepidimicrobiaceae_MAG_05__testmultiplegenomes.RAST.CDS.462 or Tepidimicrobiaceae_MAG_05__testmultiplegenomes.RAST.CDS.1615 | -
rxn00313_c0: meso 2 6 diaminoheptanedioate carboxy lyase L lysine forming | H+ + meso-2,6-Diaminopimelate => CO2 + L-Lysine | cytosol_0 | 4.1.1.20 | Tepidimicrobiaceae_MAG_05__testmultiplegenomes.RAST.CDS.1213 | -
rxn01973_c0: N-Succinyl-LL-2,6-diaminoheptanedioate amidohydrolase | H2O + N-Succinyl-L-2,6-diaminopimelate <=> Succinate + LL-2,6-Diaminopimelate | cytosol_0 | 3.5.1.18 | Tepidimicrobiaceae_MAG_05__testmultiplegenomes.RAST.CDS.534 | -
rxn03012_c0: rxn03012 | L-2-Amino-6-oxopimelate => H2O + H+ + tetrahydrodipicolinate | cytosol_0 | 3.5.99.- | unknown gene | -
rxn40037_c0: L-aspartate-4-semialdehyde hydro-lyase [adding pyruvate and cyclizing; (2S,4S)-4-hydroxy-2,3,4,5-tetrahydrodipicolinate-forming] | Pyruvate + L-Aspartate4-semialdehyde <=> H2O + H+ + (2S,4S)-4-Hydroxy-2,3,4,5-tetrahydrodipicolinate | cytosol_0 | 4.3.3.7 | Tepidimicrobiaceae_MAG_05__testmultiplegenomes.RAST.CDS.1448 | -